Cardiolipin Biosynthesis CL(i-15:0/i-21:0/22:0/24:0) (PW558685)

Organism: Mus musculus
Category: Metabolic
Propagated by homology from PW510107

Reactions among these elements:
1. Dihydroxyacetone phosphate + NADH => Glycerol 3-phosphate + NAD; catalysed by Glycerol-3-phosphate dehydrogenase [NAD(+)], cytoplasmic (Gpd1)
2. Isopentadecanoyl-CoA + Glycerol 3-phosphate => Coenzyme A + LysoPA(i-15:0/0:0); catalysed by Glycerol-3-phosphate acyltransferase

Proteins:
Glycerol-3-phosphate dehydrogenase [NAD(+)], cytoplasmic (Gpd1, P13707); Glycerol-3-phosphate dehydrogenase [NAD(+)], cytoplasmic (Gpd1, Q5DTS5); 1-Acyl-sn-glycerol-3-phosphate acyltransferase epsilon (Agpat5, Q9D1E8); 1-acyl-sn-glycerol-3-phosphate acyltransferase epsilon (Agpat5, Q8CGN6); Phosphatidate cytidylyltransferase 2 (Cds2, Q99L43); Phosphatidate cytidylyltransferase 2 (Cds2, Q6NSU1); CDP-diacylglycerol--glycerol-3-phosphate 3-phosphatidyltransferase, mitochondrial (Pgs1, Q8BHF7); CDP-diacylglycerol--glycerol-3-phosphate 3-phosphatidyltransferase, mitochondrial (Pgs1, Q8R4R7); Phosphatidylglycerophosphatase and protein-tyrosine phosphatase 1 (Ptpmt1, Q66GT5); Phosphatidylglycerophosphatase and protein-tyrosine phosphatase 1 (Ptpmt1, Q9D622); Glycerol-3-phosphate acyltransferase; Cardiolipin synthase

Genes in the diagram:
Gpam, Crls1

Metabolites:
CDP-DG(22:0/24:0); CDP-DG(i-15:0/i-21:0); Coenzyme A; Cytidine monophosphate; Cytidine triphosphate; Dihydroxyacetone phosphate; Glycerol 3-phosphate; Hydrogen Ion; Isoheneicosanoyl-CoA; Isopentadecanoyl-CoA; LysoPA(i-15:0/0:0); NAD; NADH; PG(16:0/16:0); Phosphate; Pyrophosphate; Water

Description:
Cardiolipin (CL) is an important component of the inner mitochondrial membrane where it constitutes about 20% of the total lipid composition. It is essential for the optimal function of numerous enzymes that are involved in mitochondrial energy metabolism (Wikipedia). Cardiolipin biosynthesis occurs mainly in the mitochondria, but there also exists an alternative synthesis route for CDP-diacylglycerol that takes place in the endoplasmic reticulum. This second route may supplement this pathway. All membrane-localized enzymes are coloured dark green in the image. First, dihydroxyacetone phosphate (or glycerone phosphate) from glycolysis is used by the cytosolic enzyme glycerol-3-phosphate dehydrogenase [NAD(+)] to synthesize sn-glycerol 3-phosphate. Second, the mitochondrial outer membrane enzyme glycerol-3-phosphate acyltransferase esterifies an acyl-group to the sn-1 position of sn-glycerol 3-phosphate to form 1-acyl-sn-glycerol 3-phosphate (lysophosphatidic acid or LPA). Third, the enzyme 1-acyl-sn-glycerol-3-phosphate acyltransferase converts LPA into phosphatidic acid (PA or 1,2-diacyl-sn-glycerol 3-phosphate) by esterifying an acyl-group to the sn-2 position of the glycerol backbone. PA is then transferred to the inner mitochondrial membrane to continue cardiolipin synthesis. Fourth, magnesium-dependent phosphatidate cytidylyltransferase catalyzes the conversion of PA into CDP-diacylglycerol. Fifth, CDP-diacylglycerol--glycerol-3-phosphate 3-phosphatidyltransferase synthesizes phosphatidylglycerophosphate (PGP). Sixth, phosphatidylglycerophosphatase and protein-tyrosine phosphatase dephosphorylates PGP to form phosphatidylglycerol (PG). Last, cardiolipin synthase catalyzes the synthesis of cardiolipin by transferring a phosphatidyl group from a second CDP-diacylglycerol to PG. It requires a divalent metal cation cofactor.